A KEGG organism pathway
Organism: Balearica regulorum gibbericeps (East African grey crowned-crane) (Eukaryotes > Animals > Birds > other Neoaves)
The steps and any description are KEGG's general ones. This genome's genes are matched to them by orthology.
Only part of this genome's gene assignments is listed here.

Reactions:
  Sulfate => Adenylyl sulfate. ATP + Sulfate <=> Diphosphate + Adenylyl sulfate (R00529, EC 2.7.7.4). Catalysed by 3'-phosphoadenosine 5'-phosphosulfate synthase: PAPSS1 (104635920), PAPSS2 (104643234).
  Adenylyl sulfate => 3'-Phosphoadenylyl sulfate. ATP + Adenylyl sulfate <=> ADP + 3'-Phosphoadenylyl sulfate (R00509, EC 2.7.1.25). Catalysed by 3'-phosphoadenosine 5'-phosphosulfate synthase: PAPSS1, PAPSS2.

The pathway described above: Sulfur cycle - Balearica regulorum gibbericeps (East African grey crowned-crane)
KEGG pathway breg01320
Class: Pathway map
